One subsystem of EMBL GEMs Blastococcus endophyticus DSM 45413, a genome-scale metabolic model of Blastococcus endophyticus DSM 45413: 18 reactions and 27 genes.
The model file names no subsystems; reactions are grouped by the subsystem or pathway that their identifiers have in BiGG, VMH, KEGG or MetaCyc, so a group may be only a fragment of its pathway.

1. Calcium transport via ABC system, EC 3.6.3.8
   ATP [cytosol] + H2O [cytosol] + Calcium [extracellular space] -> ADP [cytosol] + Calcium [cytosol] + H+ [cytosol] + Phosphate [cytosol]
   Genes: WP_091940218.1

2. Glucose dehydrogenase (ubiquinone-8 as acceptor) (periplasm)
   Ubiquinone-8 [cytosol] + D-Glucose [periplasm] + H2O [periplasm] -> Ubiquinol-8 [cytosol] + D-Gluconate [periplasm] + H+ [periplasm]
   Genes: WP_091941640.1 or WP_091943414.1

3. L-Lactate dehydrogenase (ubiquinone), EC 1.1.2.3
   L-Lactate + Ubiquinone-8 -> Pyruvate + Ubiquinol-8  (cytosol)
   Genes: WP_091939802.1 or WP_091940058.1 or (WP_091939638.1 and WP_091939640.1 and WP_091939643.1)

4. L-Lactate dehydrogenase (menaquinone), EC 1.1.2.3
   L-Lactate + Menaquinone 8 -> Menaquinol 8 + Pyruvate  (cytosol)
   Genes: WP_091939802.1 or WP_091940058.1 or (WP_091939638.1 and WP_091939640.1 and WP_091939643.1)

5. NADH dehydrogenase (menaquinone-8 & 0 protons)
   H+ + Menaquinone 8 + Nicotinamide adenine dinucleotide - reduced -> Menaquinol 8 + Nicotinamide adenine dinucleotide  (cytosol)
   Genes: WP_091946623.1

6. NADH dehydrogenase (ubiquinone-8 )
   H+ + Nicotinamide adenine dinucleotide - reduced + Ubiquinone-8 -> Nicotinamide adenine dinucleotide + Ubiquinol-8  (cytosol)
   Genes: WP_091946623.1

7. NADPH Quinone Reductase (Ubiquinone-8)
   H+ + Nicotinamide adenine dinucleotide phosphate - reduced + Ubiquinone-8 -> Nicotinamide adenine dinucleotide phosphate + Ubiquinol-8  (cytosol)
   Genes: WP_091943159.1 or WP_091945135.1

8. NAD transhydrogenase, EC 1.6.1.3
   Nicotinamide adenine dinucleotide + Nicotinamide adenine dinucleotide phosphate - reduced -> Nicotinamide adenine dinucleotide - reduced + Nicotinamide adenine dinucleotide phosphate  (cytosol)
   Genes: WP_091939457.1 and WP_091939459.1

9. Nitrite Reductase (NADH), EC 1.7.1.4
   5 H+ + 3 Nicotinamide adenine dinucleotide - reduced + Nitrite -> 2 H2O + 3 Nicotinamide adenine dinucleotide + Ammonium  (cytosol)
   Genes: WP_091943504.1 and WP_091943918.1

10. QRr
   H+ + Nicotinamide adenine dinucleotide phosphate - reduced + Ubiquinone -> Nicotinamide adenine dinucleotide phosphate + Ubiquinol  (cytosol)
   Genes: WP_091949718.1

11. NAD(P) transhydrogenase, EC 1.6.1.1
   Nicotinamide adenine dinucleotide - reduced [cytosol] + Nicotinamide adenine dinucleotide phosphate [cytosol] + 2 H+ [extracellular space] -> 2 H+ [cytosol] + Nicotinamide adenine dinucleotide [cytosol] + Nicotinamide adenine dinucleotide phosphate - reduced [cytosol]
   Genes: WP_091939457.1 and WP_091939459.1

12. NAD(P) transhydrogenase (periplasm), EC 1.6.1.1
   Nicotinamide adenine dinucleotide - reduced [cytosol] + Nicotinamide adenine dinucleotide phosphate [cytosol] + 2 H+ [periplasm] -> 2 H+ [cytosol] + Nicotinamide adenine dinucleotide [cytosol] + Nicotinamide adenine dinucleotide phosphate - reduced [cytosol]
   Genes: WP_091939457.1 and WP_091939459.1

13. Thioredoxin reductase (NADPH), EC 1.8.1.9
   H+ + Nicotinamide adenine dinucleotide phosphate - reduced + Oxidized thioredoxin -> Nicotinamide adenine dinucleotide phosphate + Reduced thioredoxin  (cytosol)
   Genes: WP_091939630.1 or WP_091945324.1 or WP_091946011.1 or WP_091948478.1

14. Trithionate Reductase
   Ubiquinol-8 [cytosol] + Trithionate [extracellular space] -> 4 H+ [cytosol] + Ubiquinone-8 [cytosol] + Sulfite [extracellular space] + Thiosulfate [extracellular space]

15. CYO1a
   2 H+ [cytosol] + 2 Ferricytochrome c [cytosol] + Ubiquinol [cytosol] -> 2 H+ [extracellular space] + 2 Ferrocytochrome c C42H53FeN8O6S2 [cytosol] + Ubiquinone [cytosol]
   Genes: WP_091946841.1 and WP_091946844.1 and WP_091947149.1

16. CYO1b
   0.5 O2 + 2 Ferrocytochrome c C42H53FeN8O6S2 -> H2O + 2 Ferricytochrome c  (cytosol)
   Genes: WP_091939284.1 and WP_091945099.1 and WP_091946838.1 and WP_091946852.1

17. Dimethyl sulfoxide reductase (Demethylmenaquinol 8)
   2-Demethylmenaquinol 8 [cytosol] + Dimethyl sulfoxide [extracellular space] -> 2-Demethylmenaquinone 8 [cytosol] + Dimethyl sulfide [extracellular space] + H2O [extracellular space]

18. NADH dehydrogenase (demethylmenaquinone-8 & 0 protons)
   2-Demethylmenaquinone 8 + H+ + Nicotinamide adenine dinucleotide - reduced -> 2-Demethylmenaquinol 8 + Nicotinamide adenine dinucleotide  (cytosol)
   Genes: WP_091946623.1

Genes: WP_091940218.1, WP_091946841.1, WP_091946844.1, WP_091947149.1, WP_091939284.1, WP_091945099.1, WP_091946838.1, WP_091946852.1, WP_091941640.1, WP_091943414.1, WP_091939802.1, WP_091940058.1, WP_091939638.1, WP_091939640.1, WP_091939643.1, WP_091946623.1, WP_091943159.1, WP_091945135.1, WP_091939457.1, WP_091939459.1, WP_091943504.1, WP_091943918.1, WP_091949718.1, WP_091939630.1, WP_091945324.1, WP_091946011.1, WP_091948478.1

Subsystem: Oxidative Phosphorylation